Pathway: Glycerophospholipid metabolism - Leptolyngbya sp. O-77
KEGG pathway let00564
Organism: Leptolyngbya sp. O-77 (Prokaryotes > Bacteria > Cyanobacteriota > Leptolyngbya)
The steps and any description are KEGG's general ones. This genome's genes are matched to them by orthology.
Class: Metabolism > Lipid metabolism

Reactions:
  Phosphatidate => CDP-diacylglycerol. CTP + Phosphatidate <=> Diphosphate + CDP-diacylglycerol (R01799, EC 2.7.7.41). Catalysed by phosphatidate cytidylyltransferase: cdsA (O77CONTIG1_00278).
  1,2-Diacyl-sn-glycerol => Phosphatidate. ATP + 1,2-Diacyl-sn-glycerol <=> ADP + Phosphatidate (R02240, EC 2.7.1.107). Catalysed by diacylglycerol kinase (ATP): dgkA (O77CONTIG1_03547).
  sn-Glycero-3-phosphocholine => sn-Glycerol 3-phosphate + Choline. sn-Glycero-3-phosphocholine + H2O <=> Choline + sn-Glycerol 3-phosphate (R01030, EC 3.1.4.46). Catalysed by glycerophosphoryl diester phosphodiesterase: glpQ1 (O77CONTIG1_00439).
  sn-Glycerol 3-phosphate <=> Glycerone phosphate. sn-Glycerol 3-phosphate + NAD+ <=> Glycerone phosphate + NADH + H+ (R00842, EC 1.1.1.94). Catalysed by glycerol-3-phosphate dehydrogenase (NAD(P)+): gpsA (O77CONTIG1_01889).
  1-Acyl-sn-glycerol 3-phosphate => Phosphatidate. Phosphatidate + CoA <=> 1-Acyl-sn-glycerol 3-phosphate + Acyl-CoA (R02241, EC 2.3.1.51). Catalysed by 1-acyl-sn-glycerol-3-phosphate acyltransferase: plsC_1 (O77CONTIG1_00725).
  sn-Glycerol 3-phosphate <=> Glycerone phosphate. sn-Glycerol 3-phosphate + NADP+ <=> Glycerone phosphate + NADPH + H+ (R00844, EC 1.1.1.94). Catalysed by glycerol-3-phosphate dehydrogenase (NAD(P)+): gpsA.
  sn-Glycerol 3-phosphate => 1-Acyl-sn-glycerol 3-phosphate. Acyl phosphate + sn-Glycerol 3-phosphate <=> 1-Acyl-sn-glycerol 3-phosphate + Orthophosphate (R12241, EC 2.3.1.275). Catalysed by acyl phosphate:glycerol-3-phosphate acyltransferase: plsY (O77CONTIG1_04669).
  sn-Glycero-3-phosphoethanolamine => Ethanolamine + sn-Glycerol 3-phosphate. sn-Glycero-3-phosphoethanolamine + H2O <=> Ethanolamine + sn-Glycerol 3-phosphate (R01470, EC 3.1.4.46). Catalysed by glycerophosphoryl diester phosphodiesterase: glpQ1.
  CDP-diacylglycerol => Phosphatidylglycerophosphate. CDP-diacylglycerol + sn-Glycerol 3-phosphate <=> CMP + Phosphatidylglycerophosphate (R01801, EC 2.7.8.5). Catalysed by CDP-diacylglycerol---glycerol-3-phosphate 3-phosphatidyltransferase: pgsA (O77CONTIG1_01751).
  Phosphatidylglycerol => Cardiolipin. 2 Phosphatidylglycerol <=> Cardiolipin + Glycerol (R07390, EC 2.7.8.-). Catalysed by cardiolipin synthase A/B: ywiE (O77CONTIG1_04126).
